Shigella flexneri 5 str. 8401_GCF_000013585.1.seed (wupeng1998/PEAR): Lipopolysaccharide biosynthesis
Organism: Shigella flexneri 5 str. 8401
19 reactions and 17 genes.
The model file names no subsystems; reactions are grouped by the subsystem or pathway that their identifiers have in BiGG, VMH, KEGG or MetaCyc, so a group may be only a fragment of its pathway.

reaction | equation | compartment | EC | gene rule | PMID
phosphoenolpyruvate:D-arabinose-5-phosphate C-(1-carboxyvinyl)transferase (phosphate-hydrolysing, 2-carboxy-2-oxoethyl-forming) | H2O + Phosphoenolpyruvate + D-Arabinose5-phosphate => Phosphate + 3-Deoxy-D-manno-octulosonate8-phosphate | cytosol | 2.5.1.55, 4.1.2.16 | WP_000811065.1 | -
3-Deoxy-D-manno-octulosonate-8-phosphate 8-phosphohydrolase | H2O + 3-Deoxy-D-manno-octulosonate8-phosphate => Phosphate + KDO | cytosol | 3.1.3.45 | WP_000030016.1 | -
CTP:3-deoxy-D-manno-octulosonate cytidylyltransferase | CTP + KDO => PPi + H+ + CMP-KDO | cytosol | 2.7.7.38 | WP_000011599.1 | -
CMP-3-deoxy-D-manno-oct-2-ulosonate:(KDO)-lipid IVA 3-deoxy-D-manno-oct-2-ulosonate transferase | CMP-KDO + KDO-lipid IV(A) <=> CMP + H+ + kdo2-lipid iva | cytosol | 2.4.99.13 | WP_000891565.1 | -
Endotoxin Synthesis (lauroyl transferase) | kdo2-lipid iva + Dodecanoyl-ACP => Lauroyl-KDO2-lipid IV(A) + ACP | cytosol | 2.3.1.-, 2.3.1.241 | WP_005062003.1 | -
Endotoxin Synthesis (myristoyl transferase) | Lauroyl-KDO2-lipid IV(A) + Myristoyl-ACP => kdo2-lipid a + ACP | cytosol | 2.3.1.- | WP_000448385.1 | -
CMP-3-deoxy-D-manno-oct-2-ulosonate:lipid IVA 3-deoxy-D-manno-oct-2-ulosonate transferase | CMP-KDO + Lipid IV(A) <=> CMP + H+ + KDO-lipid IV(A) | cytosol | 2.4.99.12 | WP_000891565.1 | -
D-glycero-beta-D-manno-heptose-7-phosphate aldose-ketose-isomerase | Sedoheptulose7-phosphate <=> D-Glycero-D-manno-heptose7-phosphate | cytosol | 5.3.1.28 | WP_024260225.1 | -
ATP:D-glycero-beta-D-manno-heptose 7-phosphate 1-phosphotransferase | ATP + D-Glycero-D-manno-heptose7-phosphate => ADP + H+ + D-Glycero-D-manno-heptose1-7-bisphosphate | cytosol | 2.7.1.167 | WP_000869173.1 or WP_000869173.1 | -
D-glycero-beta-D-manno-heptose 1,7-bisphosphate 7-phosphohydrolase | H2O + D-Glycero-D-manno-heptose1-7-bisphosphate => Phosphate + D-Glycero-D-manno-heptose1-phosphate | cytosol | 3.1.3.82 | WP_001140187.1 | -
ATP:D-glycero-beta-D-manno-heptose 1-phosphate adenylyltransferase | ATP + D-Glycero-D-manno-heptose1-phosphate => PPi + ADP-D-glycero-D-manno-heptose | cytosol | 2.7.7.70 | WP_000869173.1 or WP_000869173.1 | -
ADP-D-glycero-D-manno-heptose 6-epimerase | ADP-D-glycero-D-manno-heptose <=> ADP-L-glycero-D-manno-heptose | cytosol | 5.1.3.20 | WP_000587750.1 | -
(R)-3-Hydroxytetradecanoly-[acyl-carrier-protein]:UDP-N-acetyl-glucosamine 3-O-(3-hydroxytetradecanoyl)transferase | UDP-N-acetylglucosamine + H+ + HMA => UDP-3-O-(beta-hydroxymyristoyl)-N-acetylglucosamine + ACP | cytosol | 2.3.1.129 | WP_000565970.1 or WP_000103754.1 | -
UDP-3-O-[(3R)-3-hydroxymyristoyl]-N-acetylglucosamine amidohydrolase | H2O + UDP-3-O-(beta-hydroxymyristoyl)-N-acetylglucosamine <=> Acetate + UDP-3-O-(beta-hydroxymyristoyl)-D-glucosamine | cytosol | 3.5.1.108 | WP_000595482.1 | -
(3R)-3-hydroxymyristoyl-[acyl-carrier protein]:UDP-3-O-[(3R)-3-hydroxymyristoyl]-alpha-D-glucosamine N-acetyltransferase | UDP-3-O-(beta-hydroxymyristoyl)-D-glucosamine + HMA => UDP-2,3-bis(3-hydroxytetradecanoyl)glucosamine + ACP | cytosol | 2.3.1.191 | WP_001139282.1 | -
UDP-2,3-bis(3-hydroxytetradecanoyl)glucosamine:2,3-bis-(3-hydroxytetradecanoyl)-alpha-D-glucosaminyl-1-phosphate 2,3-bis(3-hydroxytetradecanoyl)-glucosaminyltransferase | UDP-2,3-bis(3-hydroxytetradecanoyl)glucosamine + Lipid X <=> UDP + Lipid A disaccharide | cytosol | 2.4.1.182 | WP_000132064.1 | -
ATP:2,3,2',3'-tetrakis(3-hydroxytetradecanoyl)-D-glucosaminyl-beta-D-1,6-glucosaminyl-alpha-phosphate 4-O'-phosphotransferase | ATP + Lipid A disaccharide => ADP + H+ + Lipid IV(A) | cytosol | 2.7.1.130 | WP_000570533.1 | -
UDP-2,3-bis[(3R)-3-hydroxymyristoyl]-alpha-D-glucosamine 2,3-bis[(3R)-3-hydroxymyristoyl]-beta-D-glucosaminyl 1-phosphate phosphohydrolase | H2O + UDP-2,3-bis(3-hydroxytetradecanoyl)glucosamine => 2 H+ + UMP + Lipid X | cytosol | 3.6.1.54 | WP_000212252.1 | -
D-glycero-alpha-D-manno-heptose 7-phosphate aldose-ketose-isomerase | Sedoheptulose7-phosphate <=> (5R)-5-[(1R)-1-hydroxy-2-(phosphonatooxy)ethyl]-alpha-D-lyxopyranose | cytosol | 5.3.1.28 | WP_024260225.1 | -